Glycine, serine and threonine metabolism in Kyrpidia tusciae DSM 2912
Subsystem of KBase model GCF_000092905.1, a genome-scale metabolic model of Kyrpidia tusciae DSM 2912. It holds 21 reactions and 30 genes.
The model file names no subsystems; reactions are grouped by the subsystem or pathway that their identifiers have in BiGG, VMH, KEGG or MetaCyc, so a group may be only a fragment of its pathway.

1. ATP:L-aspartate 4-phosphotransferase, EC 2.7.2.4
   ATP + L-Aspartate <-> ADP + 4-Phospho-L-aspartate  (cytosol)
   Genes: BTUS_RS03195 and BTUS_RS07805

2. L-Aspartate-4-semialdehyde:NADP+ oxidoreductase (phosphorylating), EC 1.2.1.11
   NADPH + H+ + 4-Phospho-L-aspartate -> NADP + Phosphate + L-Aspartate4-semialdehyde  (cytosol)
   Genes: BTUS_RS07800

3. L-Homoserine:NAD+ oxidoreductase, EC 1.1.1.3
   NAD + L-Homoserine <-> NADH + H+ + L-Aspartate4-semialdehyde  (cytosol)
   Genes: BTUS_RS04735

4. L-Homoserine:NADP+ oxidoreductase, EC 1.1.1.3
   NADP + L-Homoserine <-> NADPH + H+ + L-Aspartate4-semialdehyde  (cytosol)
   Genes: BTUS_RS04735

5. ATP:(R)-glycerate 3-phosphotransferase, EC 2.7.1.31
   ATP + Glycerate <-> ADP + H+ + 3-Phosphoglycerate  (cytosol)
   Genes: BTUS_RS16215

6. 3-Phospho-D-glycerate:NAD+ 2-oxidoreductase, EC 1.1.1.95
   NAD + 3-Phosphoglycerate <-> NADH + H+ + 3-Phosphonooxypyruvate  (cytosol)
   Genes: BTUS_RS04660 and BTUS_RS15260 and BTUS_RS12980 and BTUS_RS09020

7. 3-Phosphoserine:2-oxoglutarate aminotransferase, EC 2.6.1.52
   2-Oxoglutarate + phosphoserine <-> L-Glutamate + 3-Phosphonooxypyruvate  (cytosol)
   Genes: BTUS_RS05070

8. glycine:oxygen oxidoreductase (deaminating), EC 1.4.3.19, 1.4.3.2, 1.4.3.3
   H2O + O2 + Glycine -> NH3 + H2O2 + Glyoxalate  (cytosol)
   Genes: BTUS_RS02505

9. D-Glycerate:NADP+ 2-oxidoreductase, EC 1.1.1.79, 1.1.1.81
   NADP + Glycerate <-> NADPH + H+ + Hydroxypyruvate  (cytosol)
   Genes: BTUS_RS01940

10. L-Serine:pyruvate aminotransferase, EC 2.6.1.51
   Pyruvate + L-Serine <-> L-Alanine + Hydroxypyruvate  (cytosol)
   Genes: BTUS_RS05245

11. D-Glycerate:NAD+ 2-oxidoreductase, EC 1.1.1.26, 1.1.1.29, 1.1.1.81
   NAD + Glycerate <-> NADH + H+ + Hydroxypyruvate  (cytosol)
   Genes: BTUS_RS01940

12. ATP:L-homoserine O-phosphotransferase, EC 2.7.1.39
   ATP + L-Homoserine <-> ADP + H+ + O-Phospho-L-homoserine  (cytosol)
   Genes: BTUS_RS03575

13. O-phospho-L-homoserine phosphate-lyase (adding water;L-threonine-forming), EC 4.2.3.1, 4.2.99.2
   H2O + O-Phospho-L-homoserine -> Phosphate + L-Threonine  (cytosol)
   Genes: BTUS_RS03570

14. L-threonine ammonia-lyase (2-oxobutanoate-forming), EC 4.3.1.19
   L-Threonine -> NH3 + 2-Oxobutyrate  (cytosol)
   Genes: BTUS_RS07370 and BTUS_RS02985

15. O-phospho-L-serine phosphohydrolase, EC 3.1.3.3
   H2O + phosphoserine -> Phosphate + L-Serine  (cytosol)
   Genes: BTUS_RS02925

16. L-serine ammonia-lyase, EC 4.2.1.13, 4.3.1.17, 4.3.1.19
   L-Serine -> NH3 + Pyruvate  (cytosol)
   Genes: BTUS_RS15325 and BTUS_RS15320

17. 5,10-Methylenetetrahydrofolate:glycine hydroxymethyltransferase, EC 2.1.2.1
   H2O + Glycine + 5-10-Methylenetetrahydrofolate <-> L-Serine + Tetrahydrofolate  (cytosol)
   Genes: BTUS_RS16125

18. L-serine hydro-lyase [adding 1-C-(indol-3-yl)glycerol 3-phosphate; L-tryptophan and glyceraldehyde-3-phosphate-forming], EC 4.2.1.20
   L-Serine + Indoleglycerol phosphate -> H2O + L-Tryptophan + Glyceraldehyde3-phosphate  (cytosol)
   Genes: BTUS_RS08525 and BTUS_RS08530

19. S-aminomethyldihydrolipoylprotein:(6S)-tetrahydrofolate aminomethyltransferase (ammonia-forming), EC 2.1.2.10
   Tetrahydrofolate + S-Aminomethyldihydrolipoylprotein -> NH3 + 5-10-Methylenetetrahydrofolate + Dihydrolipolprotein  (cytosol)
   Genes: BTUS_RS12445 and BTUS_RS08780 and BTUS_RS03595 and BTUS_RS11145

20. dihydrolipoylprotein:NAD+ oxidoreductase, EC 1.8.1.4
   NAD + Dihydrolipolprotein <-> NADH + H+ + Lipoylprotein  (cytosol)
   Genes: BTUS_RS13535 or (BTUS_RS12445 and BTUS_RS08780) or (BTUS_RS03605 and BTUS_RS08780 and BTUS_RS03600 and BTUS_RS12445)

21. glycine:lipoylprotein oxidoreductase (decarboxylating and acceptor-aminomethylating), EC 1.4.4.2
   Glycine + H+ + Lipoylprotein -> CO2 + S-Aminomethyldihydrolipoylprotein  (cytosol)
   Genes: BTUS_RS03605 or BTUS_RS03600